Biosynthesis of secondary metabolites - Methylomarinum roseum (part 3 of 3)
KEGG pathway mech01110
Organism: Methylomarinum roseum (Prokaryotes > Bacteria > other Gammaproteobacteria > Methylomarinum)
Derived from the reference map by orthology, which does not show that the pathway is active here.

[Further reactions]
L-Proline <=> (S)-1-Pyrroline-5-carboxylate. L-Proline + NADP+ <=> (S)-1-Pyrroline-5-carboxylate + NADPH + H+ (R01251, EC 1.5.1.2). Catalysed by pyrroline-5-carboxylate reductase: proC.
L-Proline <=> (S)-1-Pyrroline-5-carboxylate. L-Proline + Quinone <=> (S)-1-Pyrroline-5-carboxylate + Hydroquinone (R01253, EC 1.5.5.2). Catalysed by RHH-type transcriptional regulator, proline utilization regulon repressor / proline dehydrogenase / delta 1-pyrroline-5-carboxylate dehydrogenase: putA (Q9L42_007980).
Links Triacylglycerol and 1,2-Diacyl-sn-glycerol. Triacylglycerol + H2O <=> 1,2-Diacyl-sn-glycerol + Fatty acid (R02250, EC 3.1.1.3). Catalysed by triacylglycerol lipase: Q9L42_016310.
CDP-diacylglycerol <=> Phosphatidylserine. CDP-diacylglycerol + L-Serine <=> CMP + Phosphatidylserine (R01800, EC 2.7.8.8). Catalysed by CDP-diacylglycerol---serine O-phosphatidyltransferase: pssA (Q9L42_008955).
Phosphatidylserine <=> Phosphatidylethanolamine. Phosphatidylserine <=> Phosphatidylethanolamine + CO2 (R02055, EC 4.1.1.65). Catalysed by phosphatidylserine decarboxylase: asd (Q9L42_013865), asd (Q9L42_016590).
Phosphatidylethanolamine <=> Phosphatidate. Phosphatidylethanolamine + H2O <=> Ethanolamine + Phosphatidate (R02051, EC 3.1.4.4). Catalysed by phospholipase D1/2: Q9L42_002350.
Phosphatidate <=> CDP-diacylglycerol. CTP + Phosphatidate <=> Diphosphate + CDP-diacylglycerol (R01799, EC 2.7.7.41). Catalysed by phosphatidate cytidylyltransferase: Q9L42_011130.
Phosphatidylcholine <=> Phosphatidate. Phosphatidylcholine + H2O <=> Phosphatidate + Choline (R01310, EC 3.1.4.4). Catalysed by phospholipase D1/2: Q9L42_002350.
Phosphatidate <=> 1-Acyl-sn-glycerol 3-phosphate. Phosphatidate + CoA <=> 1-Acyl-sn-glycerol 3-phosphate + Acyl-CoA (R02241, EC 2.3.1.51). Catalysed by 1-acyl-sn-glycerol-3-phosphate acyltransferase: Q9L42_006595.
1,2-Diacyl-sn-glycerol <=> Phosphatidate. ATP + 1,2-Diacyl-sn-glycerol <=> ADP + Phosphatidate (R02240, EC 2.7.1.107). Catalysed by diacylglycerol kinase (ATP): Q9L42_001965.
ADP <=> ATP. ATP + NDP <=> ADP + Nucleoside triphosphate (R00331, EC 2.7.4.6). Catalysed by nucleoside-diphosphate kinase: ndk (Q9L42_020045).
L-Ornithine <=> L-Glutamate 5-semialdehyde. L-Ornithine + 2-Oxoglutarate <=> L-Glutamate 5-semialdehyde + L-Glutamate (R00667, EC 2.6.1.13). Catalysed by ornithine--oxo-acid transaminase: Q9L42_016205.
L-Glutamate 5-semialdehyde <=> L-Glutamyl 5-phosphate. L-Glutamate 5-semialdehyde + Orthophosphate + NADP+ <=> L-Glutamyl 5-phosphate + NADPH + H+ (R03313, EC 1.2.1.41). Catalysed by glutamate-5-semialdehyde dehydrogenase: Q9L42_004040, Q9L42_016335.
N-Acetyl-L-glutamate 5-semialdehyde <=> N-Acetyl-L-glutamate 5-phosphate. N-Acetyl-L-glutamate 5-semialdehyde + Orthophosphate + NADP+ <=> N-Acetyl-L-glutamate 5-phosphate + NADPH + H+ (R03443, EC 1.2.1.38). Catalysed by N-acetyl-gamma-glutamyl-phosphate reductase: argC (Q9L42_000420).
S-Adenosylmethioninamine + Putrescine <=> Spermidine. S-Adenosylmethioninamine + Putrescine <=> 5'-Methylthioadenosine + Spermidine (R01920, EC 2.5.1.16). Catalysed by spermidine synthase: speE (Q9L42_004285), Q9L42_010030.
sn-Glycerol 3-phosphate <=> Glycerone phosphate. sn-Glycerol 3-phosphate + NAD+ <=> Glycerone phosphate + NADH + H+ (R00842, EC 1.1.1.94). Catalysed by glycerol-3-phosphate dehydrogenase (NAD(P)+): Q9L42_006425.
sn-Glycerol 3-phosphate <=> Glycerone phosphate. sn-Glycerol 3-phosphate + NADP+ <=> Glycerone phosphate + NADPH + H+ (R00844, EC 1.1.1.94). Catalysed by glycerol-3-phosphate dehydrogenase (NAD(P)+): Q9L42_006425.
sn-Glycerol 3-phosphate <=> 1-Acyl-sn-glycerol 3-phosphate. Acyl phosphate + sn-Glycerol 3-phosphate <=> 1-Acyl-sn-glycerol 3-phosphate + Orthophosphate (R12241, EC 2.3.1.275). Catalysed by acyl phosphate:glycerol-3-phosphate acyltransferase: plsY (Q9L42_004860).
D-Ribulose 5-phosphate <=> D-Xylulose 5-phosphate (R01529, EC 5.1.3.1). Catalysed by ribulose-phosphate 3-epimerase: rpe (Q9L42_018845).
2-Polyprenyl-6-methoxyphenol <=> 2-Polyprenyl-6-methoxy-1,4-benzoquinone. 2-Polyprenyl-6-methoxyphenol + Oxygen <=> 2-Polyprenyl-6-methoxy-1,4-benzoquinone + H2O (R08773, EC 1.14.13.-). Catalysed by 2-octaprenyl-6-methoxyphenol hydroxylase: ubiH.
2-Polyprenyl-6-methoxy-1,4-benzoquinone <=> 2-Polyprenyl-3-methyl-6-methoxy-1,4-benzoquinone. 2-Polyprenyl-6-methoxy-1,4-benzoquinone + S-Adenosyl-L-methionine <=> 2-Polyprenyl-3-methyl-6-methoxy-1,4-benzoquinone + S-Adenosyl-L-homocysteine (R08774). Catalysed by demethylmenaquinone methyltransferase / 2-methoxy-6-polyprenyl-1,4-benzoquinol methylase: ubiE.
2-Polyprenyl-3-methyl-6-methoxy-1,4-benzoquinone <=> 2-Polyprenyl-3-methyl-5-hydroxy-6-methoxy-1,4-benzoquinone. 2-Polyprenyl-3-methyl-6-methoxy-1,4-benzoquinone + Reduced acceptor + Oxygen <=> 2-Polyprenyl-3-methyl-5-hydroxy-6-methoxy-1,4-benzoquinone + Acceptor + H2O (R08775, EC 1.14.13.-). Catalysed by 3-demethoxyubiquinol 3-hydroxylase: Q9L42_004970, Q9L42_011065.
D-Fructose 1,6-bisphosphate <=> Glycerone phosphate + D-Glyceraldehyde 3-phosphate (R01068, EC 4.1.2.13). Catalysed by fructose-bisphosphate aldolase, class II: fbaA (Q9L42_008375), fba (Q9L42_009815).
D-Glyceraldehyde 3-phosphate <=> Glycerone phosphate (R01015, EC 5.3.1.1). Catalysed by triosephosphate isomerase (TIM): tpiA (Q9L42_017325).
D-Glyceraldehyde 3-phosphate <=> 3-Phospho-D-glyceroyl phosphate. D-Glyceraldehyde 3-phosphate + Orthophosphate + NAD+ <=> 3-Phospho-D-glyceroyl phosphate + NADH + H+ (R01061, EC 1.2.1.12). Catalysed by glyceraldehyde 3-phosphate dehydrogenase (phosphorylating): gap (Q9L42_005950).
D-Glyceraldehyde 3-phosphate + D-Fructose 6-phosphate <=> D-Erythrose 4-phosphate + D-Xylulose 5-phosphate. D-Fructose 6-phosphate + D-Glyceraldehyde 3-phosphate <=> D-Erythrose 4-phosphate + D-Xylulose 5-phosphate (R01067, EC 2.2.1.1). Catalysed by transketolase: tkt (Q9L42_005940), tkt (Q9L42_008360).
D-Glyceraldehyde 3-phosphate + Sedoheptulose 7-phosphate <=> D-Xylulose 5-phosphate + D-Ribose 5-phosphate. Sedoheptulose 7-phosphate + D-Glyceraldehyde 3-phosphate <=> D-Ribose 5-phosphate + D-Xylulose 5-phosphate (R01641, EC 2.2.1.1). Catalysed by transketolase: tkt.
D-Ribose 5-phosphate <=> 5-Phospho-alpha-D-ribose 1-diphosphate. ATP + D-Ribose 5-phosphate <=> AMP + 5-Phospho-alpha-D-ribose 1-diphosphate (R01049, EC 2.7.6.1). Catalysed by ribose-phosphate pyrophosphokinase: Q9L42_001715, Q9L42_018945.
D-Ribose 5-phosphate <=> D-Ribulose 5-phosphate (R01056, EC 5.3.1.6). Catalysed by ribose 5-phosphate isomerase A: rpiA (Q9L42_002425), rpiA (Q9L42_009225).
D-Glyceraldehyde 3-phosphate + Sedoheptulose 7-phosphate <=> D-Erythrose 4-phosphate + D-Fructose 6-phosphate. Sedoheptulose 7-phosphate + D-Glyceraldehyde 3-phosphate <=> D-Erythrose 4-phosphate + D-Fructose 6-phosphate (R08575, EC 2.2.1.2). Catalysed by transaldolase: Q9L42_008370.
D-Fructose 6-phosphate <=> D-Fructose 1,6-bisphosphate. D-Fructose 1,6-bisphosphate + H2O <=> D-Fructose 6-phosphate + Orthophosphate (R00762, EC 3.1.3.11). Catalysed by fructose-1,6-bisphosphatase I: Q9L42_008385.
D-Fructose 6-phosphate <=> D-Fructose 1,6-bisphosphate. Diphosphate + D-Fructose 6-phosphate <=> Orthophosphate + D-Fructose 1,6-bisphosphate (R00764, EC 2.7.1.90). Catalysed by diphosphate-dependent phosphofructokinase: Q9L42_008950.
2-Oxoadipate <=> Glutaryl-CoA. 2-Oxoadipate + CoA + NAD+ <=> Glutaryl-CoA + CO2 + NADH + H+ (R01933, EC 1.2.1.-). Catalysed by dihydrolipoyl dehydrogenase: Q9L42_001000, lpdA; 2-oxoglutarate dehydrogenase E2 component (dihydrolipoamide succinyltransferase): odhB.
Indole <=> L-Tryptophan. L-Serine + Indole <=> L-Tryptophan + H2O (R00674, EC 4.2.1.20). Catalysed by tryptophan synthase alpha chain: trpA; tryptophan synthase beta chain: trpB.
S-Adenosyl-L-methionine <=> S-Adenosylmethioninamine. S-Adenosyl-L-methionine + H+ <=> S-Adenosylmethioninamine + CO2 (R00178, EC 4.1.1.50). Catalysed by S-adenosylmethionine decarboxylase: speD (Q9L42_004770).
L-Arginine <=> Agmatine. L-Arginine <=> Agmatine + CO2 (R00566, EC 4.1.1.19). Catalysed by arginine decarboxylase: speA (Q9L42_004290).
N1-[(S)-3-amino-3-carboxypropyl]agmatine <=> N1-(3-Aminopropyl)agmatine. N1-[(S)-3-amino-3-carboxypropyl]agmatine <=> N1-(3-Aminopropyl)agmatine + CO2 (R13284, EC 4.1.1.127). Catalysed by carboxyaminopropylagmatine decarboxylase: Q9L42_019205.
Prephenate <=> 3-(4-Hydroxyphenyl)pyruvate. Prephenate + NAD+ <=> 3-(4-Hydroxyphenyl)pyruvate + CO2 + NADH + H+ (R01728, EC 1.3.1.12). Catalysed by prephenate dehydrogenase: Q9L42_015445.
Isocitrate <=> 2-Oxoglutarate. Isocitrate + NAD+ <=> 2-Oxoglutarate + CO2 + NADH + H+ (R00709, EC 1.1.1.41). Catalysed by isocitrate dehydrogenase (NAD+): Q9L42_012870.
Isocitrate <=> Oxalosuccinate. Isocitrate + NADP+ <=> Oxalosuccinate + NADPH + H+ (R01899, EC 1.1.1.42). Catalysed by isocitrate dehydrogenase: icd (Q9L42_012865).
Oxalosuccinate <=> 2-Oxoglutarate. Oxalosuccinate <=> 2-Oxoglutarate + CO2 (R00268, EC 1.1.1.42). Catalysed by isocitrate dehydrogenase: icd.
(S)-Malate <=> Fumarate. (S)-Malate <=> Fumarate + H2O (R01082, EC 4.2.1.2). Catalysed by fumarate hydratase, class I: Q9L42_006630; fumarate hydratase, class II: fumC (Q9L42_002865).
D-Glucose 1-phosphate <=> alpha-D-Glucose 6-phosphate (R00959, EC 5.4.2.2). Catalysed by phosphoglucomutase: Q9L42_002110; phosphomannomutase / phosphoglucomutase: Q9L42_006065.
alpha-D-Glucose 6-phosphate <=> beta-D-Glucose 6-phosphate (R02739, EC 5.3.1.9). Catalysed by glucose-6-phosphate isomerase: pgi (Q9L42_002650), pgi (Q9L42_004005), pgi (Q9L42_013415).
beta-D-Glucose 6-phosphate <=> D-Glucono-1,5-lactone 6-phosphate. beta-D-Glucose 6-phosphate + NADP+ <=> D-Glucono-1,5-lactone 6-phosphate + NADPH + H+ (R02736, EC 1.1.1.363, 1.1.1.49). Catalysed by glucose-6-phosphate 1-dehydrogenase: zwf (Q9L42_008265), zwf (Q9L42_008305), zwf (Q9L42_013410).
D-Glucono-1,5-lactone 6-phosphate <=> 6-Phospho-D-gluconate. D-Glucono-1,5-lactone 6-phosphate + H2O <=> 6-Phospho-D-gluconate (R02035, EC 3.1.1.31). Catalysed by 6-phosphogluconolactonase: pgl (Q9L42_008300).
6-Phospho-D-gluconate <=> D-Ribulose 5-phosphate. 6-Phospho-D-gluconate + NADP+ <=> D-Ribulose 5-phosphate + CO2 + NADPH + H+ (R01528, EC 1.1.1.44). Catalysed by 6-phosphogluconate dehydrogenase: gnd (Q9L42_008260), gnd (Q9L42_013405).
6-Phospho-D-gluconate <=> D-Ribulose 5-phosphate. 6-Phospho-D-gluconate + NAD+ <=> D-Ribulose 5-phosphate + CO2 + NADH + H+ (R10221, EC 1.1.1.343). Catalysed by 6-phosphogluconate dehydrogenase: gnd.
beta-D-Glucose 6-phosphate <=> D-Glucono-1,5-lactone 6-phosphate. beta-D-Glucose 6-phosphate + NAD+ <=> D-Glucono-1,5-lactone 6-phosphate + NADH + H+ (R10907, EC 1.1.1.363). Catalysed by glucose-6-phosphate 1-dehydrogenase: zwf.
alpha-D-Glucose 6-phosphate <=> beta-D-Fructose 6-phosphate (R02740, EC 5.3.1.9). Catalysed by glucose-6-phosphate isomerase: pgi.
alpha-D-Glucose 6-phosphate <=> D-Fructose 6-phosphate (R13199, EC 5.3.1.9). Catalysed by glucose-6-phosphate isomerase: pgi.
D-Glucose 1-phosphate <=> D-Glucose 6-phosphate (R08639, EC 5.4.2.2). Catalysed by phosphoglucomutase: Q9L42_002110; phosphomannomutase / phosphoglucomutase: Q9L42_006065.
D-Glucose 6-phosphate <=> D-Glucose. ATP + D-Glucose <=> ADP + D-Glucose 6-phosphate (R00299, EC 2.7.1.2). Catalysed by glucokinase: glk (Q9L42_003275).
D-Glucose 6-phosphate <=> D-Fructose 6-phosphate (R00771, EC 5.3.1.9). Catalysed by glucose-6-phosphate isomerase: pgi.
1D-myo-Inositol 3-phosphate <=> myo-Inositol. 1D-myo-Inositol 3-phosphate + H2O <=> myo-Inositol + Orthophosphate (R01187, EC 3.1.3.25). Catalysed by myo-inositol-1(or 4)-monophosphatase: Q9L42_002815, Q9L42_018885, Q9L42_020005.
Starch <=> D-Glucose 1-phosphate. Starch + Orthophosphate <=> Amylose + D-Glucose 1-phosphate (R02111, EC 2.4.1.1). Catalysed by glycogen phosphorylase: Q9L42_000440, glgP (Q9L42_017820); 4-alpha-glucanotransferase: malQ (Q9L42_019100).
L-Homoserine <=> O-Succinyl-L-homoserine. Succinyl-CoA + L-Homoserine <=> CoA + O-Succinyl-L-homoserine (R01777, EC 2.3.1.46). Catalysed by homoserine O-succinyltransferase/O-acetyltransferase: Q9L42_001915.
Succinate <=> Succinyl-CoA. ATP + Succinate + CoA <=> ADP + Orthophosphate + Succinyl-CoA (R00405, EC 6.2.1.5). Catalysed by succinyl-CoA synthetase alpha subunit: sucD (Q9L42_002380); succinyl-CoA synthetase beta subunit: sucC (Q9L42_002385).
Succinate <=> Fumarate. Quinone + Succinate <=> Hydroquinone + Fumarate (R02164, EC 1.3.5.1). Catalysed by succinate dehydrogenase flavoprotein subunit: sdhA (Q9L42_012830); succinate dehydrogenase iron-sulfur subunit: Q9L42_012835; succinate dehydrogenase cytochrome b subunit: sdhC (Q9L42_012820); succinate dehydrogenase membrane anchor subunit: sdhD (Q9L42_012825).
L-Threonine <=> Glycine. L-Threonine <=> Glycine + Acetaldehyde (R00751, EC 4.1.2.48). Catalysed by threonine aldolase: Q9L42_011970.
L-Threonine <=> 2-Oxobutanoate. L-Threonine <=> 2-Oxobutanoate + Ammonia (R00996, EC 4.3.1.19). Catalysed by threonine dehydratase: ilvA.
Fe-coproporphyrin III <=> Coproporphyrin III. Fe-coproporphyrin III + 2 H+ <=> Coproporphyrin III + Fe2+ (R11329, EC 4.99.1.9). Catalysed by protoporphyrin/coproporphyrin ferrochelatase: hemH.
Aminofructose 6-phosphate <=> Iminoerythrose 4-phosphate. Aminofructose 6-phosphate + D-Ribose 5-phosphate <=> Iminoerythrose 4-phosphate + Sedoheptulose 7-phosphate (R06590, EC 2.2.1.1). Catalysed by transketolase: tkt.
4,4'-Diaponeurosporene <=> 4,4'-Diaponeurosporenic acid. 4,4'-Diaponeurosporene + 3 Reduced acceptor + 3 Oxygen <=> 4,4'-Diaponeurosporenic acid + 3 Acceptor + 4 H2O (R07654). Catalysed by diapolycopene oxygenase: crtI (Q9L42_018650).
4,4'-Diapolycopene <=> 4,4'-Diapolycopenedial. 4,4'-Diapolycopene + 4 Reduced acceptor + 4 Oxygen <=> 4,4'-Diapolycopenedial + 4 Acceptor + 6 H2O (R09671, EC 1.14.99.44). Catalysed by diapolycopene oxygenase: crtI.
4,4'-Diapolycopenedial <=> 4,4'-Diapolycopene-4,4'-dioate. 4,4'-Diapolycopenedial + 2 H2O + 2 Acceptor <=> 4,4'-Diapolycopene-4,4'-dioate + 2 Reduced acceptor (R11914, EC 1.2.99.10). Catalysed by 4,4'-diapolycopenoate synthase: Q9L42_018655.
AMP <=> ADP. ATP + AMP <=> 2 ADP (R00127, EC 2.7.4.3). Catalysed by adenylate kinase: adk (Q9L42_019865).
IMP <=> 1-(5'-Phosphoribosyl)-5-formamido-4-imidazolecarboxamide. IMP + H2O <=> 1-(5'-Phosphoribosyl)-5-formamido-4-imidazolecarboxamide (R01127, EC 3.5.4.10). Catalysed by phosphoribosylaminoimidazolecarboxamide formyltransferase / IMP cyclohydrolase: purH (Q9L42_005845).
IMP <=> Xanthosine 5'-phosphate. IMP + NAD+ + H2O <=> Xanthosine 5'-phosphate + NADH + H+ (R01130, EC 1.1.1.205). Catalysed by IMP dehydrogenase: guaB (Q9L42_002670).
Xanthosine 5'-phosphate <=> Xanthine. Xanthosine 5'-phosphate + Diphosphate <=> Xanthine + 5-Phospho-alpha-D-ribose 1-diphosphate (R02142, EC 2.4.2.8). Catalysed by hypoxanthine phosphoribosyltransferase: Q9L42_017635.
Xanthosine 5'-phosphate <=> Xanthosine. Xanthosine 5'-phosphate + H2O <=> Xanthosine + Orthophosphate (R02719, EC 3.1.3.5). Catalysed by 5'-nucleotidase: Q9L42_011295; 5'/3'-nucleotidase: surE (Q9L42_017950).
Xanthosine <=> Xanthine. Xanthosine + Orthophosphate <=> Xanthine + alpha-D-Ribose 1-phosphate (R02297, EC 2.4.2.1). Catalysed by purine/pyrimidine-nucleoside phosphorylase: Q9L42_010245.
L-Asparagine <=> L-Aspartate. L-Asparagine + H2O <=> L-Aspartate + Ammonia (R00485, EC 3.5.1.1). Catalysed by L-asparaginase: Q9L42_003550.
Sulfate <=> Adenylyl sulfate. ATP + Sulfate <=> Diphosphate + Adenylyl sulfate (R00529, EC 2.7.7.4). Catalysed by sulfate adenylyltransferase subunit 1: cysN (Q9L42_011985); sulfate adenylyltransferase subunit 2: cysD (Q9L42_011995).
L-Asparagine <=> L-Aspartate. ATP + L-Aspartate + L-Glutamine + H2O <=> AMP + Diphosphate + L-Asparagine + L-Glutamate (R00578, EC 6.3.5.4). Catalysed by asparagine synthase (glutamine-hydrolysing): Q9L42_010845, Q9L42_010885.
(S)-Lactate <=> Pyruvate. (S)-Lactate + NAD+ <=> Pyruvate + NADH + H+ (R00703, EC 1.1.1.27). Catalysed by L-lactate dehydrogenase: Q9L42_018340.
Ethanol <=> Acetaldehyde. Ethanol + NAD+ <=> Acetaldehyde + NADH + H+ (R00754, EC 1.1.1.1). Catalysed by alcohol dehydrogenase, propanol-preferring: Q9L42_005160.
5-Phosphoribosylamine <=> 5-Phospho-alpha-D-ribose 1-diphosphate. 5-Phosphoribosylamine + Diphosphate + L-Glutamate <=> L-Glutamine + 5-Phospho-alpha-D-ribose 1-diphosphate + H2O (R01072, EC 2.4.2.14). Catalysed by amidophosphoribosyltransferase: purF (Q9L42_011700).
L-Leucine <=> 4-Methyl-2-oxopentanoate. L-Leucine + 2-Oxoglutarate <=> 4-Methyl-2-oxopentanoate + L-Glutamate (R01090, EC 2.6.1.42). Catalysed by branched-chain amino acid aminotransferase: Q9L42_002495.
beta-D-Glucose <=> beta-D-Glucose 6-phosphate. ATP + beta-D-Glucose <=> ADP + beta-D-Glucose 6-phosphate (R01600, EC 2.7.1.2). Catalysed by glucokinase: glk.
beta-D-Glucose <=> beta-D-Glucose 6-phosphate. Polyphosphate + beta-D-Glucose <=> Polyphosphate + beta-D-Glucose 6-phosphate (R02187, EC 2.7.1.63). Catalysed by polyphosphate glucokinase: ppgK (Q9L42_012245).
alpha-D-Glucose <=> alpha-D-Glucose 6-phosphate. ATP + alpha-D-Glucose <=> ADP + alpha-D-Glucose 6-phosphate (R01786, EC 2.7.1.2). Catalysed by glucokinase: glk.
alpha-D-Glucose <=> alpha-D-Glucose 6-phosphate. Polyphosphate + alpha-D-Glucose <=> Polyphosphate + alpha-D-Glucose 6-phosphate (R02189, EC 2.7.1.63). Catalysed by polyphosphate glucokinase: ppgK.
N-Acetylornithine <=> N-Acetyl-L-glutamate 5-semialdehyde. N-Acetylornithine + 2-Oxoglutarate <=> N-Acetyl-L-glutamate 5-semialdehyde + L-Glutamate (R02283, EC 2.6.1.11). Catalysed by acetylornithine/N-succinyldiaminopimelate aminotransferase: Q9L42_015915.
5-Phosphoribosylamine <=> 5'-Phosphoribosylglycinamide. ATP + 5-Phosphoribosylamine + Glycine <=> ADP + Orthophosphate + 5'-Phosphoribosylglycinamide (R04144, EC 6.3.4.13). Catalysed by phosphoribosylamine---glycine ligase: purD (Q9L42_005840).
5'-Phosphoribosyl-N-formylglycinamide <=> 2-(Formamido)-N1-(5'-phosphoribosyl)acetamidine. ATP + 5'-Phosphoribosyl-N-formylglycinamide + L-Glutamine + H2O <=> ADP + Orthophosphate + 2-(Formamido)-N1-(5'-phosphoribosyl)acetamidine + L-Glutamate (R04463, EC 6.3.5.3). Catalysed by phosphoribosylformylglycinamidine synthase: purL (Q9L42_012330).
2-(Formamido)-N1-(5'-phosphoribosyl)acetamidine <=> Aminoimidazole ribotide. ATP + 2-(Formamido)-N1-(5'-phosphoribosyl)acetamidine <=> ADP + Orthophosphate + Aminoimidazole ribotide (R04208, EC 6.3.3.1). Catalysed by phosphoribosylformylglycinamidine cyclo-ligase: purM (Q9L42_018165).
Aminoimidazole ribotide <=> 5-Carboxyamino-1-(5-phospho-D-ribosyl)imidazole. ATP + Aminoimidazole ribotide + HCO3- <=> ADP + Orthophosphate + 5-Carboxyamino-1-(5-phospho-D-ribosyl)imidazole (R07404, EC 6.3.4.18). Catalysed by 5-(carboxyamino)imidazole ribonucleotide synthase: Q9L42_014995.
5-Carboxyamino-1-(5-phospho-D-ribosyl)imidazole <=> 1-(5-Phospho-D-ribosyl)-5-amino-4-imidazolecarboxylate (R07405, EC 5.4.99.18). Catalysed by 5-(carboxyamino)imidazole ribonucleotide mutase: purE (Q9L42_014990).
1-(5-Phospho-D-ribosyl)-5-amino-4-imidazolecarboxylate <=> 1-(5'-Phosphoribosyl)-5-amino-4-(N-succinocarboxamide)-imidazole. ATP + 1-(5-Phospho-D-ribosyl)-5-amino-4-imidazolecarboxylate + L-Aspartate <=> ADP + Orthophosphate + 1-(5'-Phosphoribosyl)-5-amino-4-(N-succinocarboxamide)-imidazole (R04591, EC 6.3.2.6). Catalysed by phosphoribosylaminoimidazole-succinocarboxamide synthase: Q9L42_006085.
1-(5'-Phosphoribosyl)-5-amino-4-(N-succinocarboxamide)-imidazole <=> 1-(5'-Phosphoribosyl)-5-amino-4-imidazolecarboxamide. 1-(5'-Phosphoribosyl)-5-amino-4-(N-succinocarboxamide)-imidazole <=> Fumarate + 1-(5'-Phosphoribosyl)-5-amino-4-imidazolecarboxamide (R04559, EC 4.3.2.2). Catalysed by adenylosuccinate lyase: purB (Q9L42_015880).
1-(5'-Phosphoribosyl)-5-amino-4-imidazolecarboxamide <=> 1-(5'-Phosphoribosyl)-5-formamido-4-imidazolecarboxamide. 10-Formyltetrahydrofolate + 1-(5'-Phosphoribosyl)-5-amino-4-imidazolecarboxamide <=> Tetrahydrofolate + 1-(5'-Phosphoribosyl)-5-formamido-4-imidazolecarboxamide (R04560, EC 2.1.2.3). Catalysed by phosphoribosylaminoimidazolecarboxamide formyltransferase / IMP cyclohydrolase: purH.
5'-Phosphoribosylglycinamide <=> 5'-Phosphoribosyl-N-formylglycinamide. Formate + ATP + 5'-Phosphoribosylglycinamide <=> ADP + Orthophosphate + 5'-Phosphoribosyl-N-formylglycinamide (R06974, EC 6.3.1.21). Catalysed by phosphoribosylglycinamide formyltransferase 2: purT (Q9L42_015565).
2-Octaprenyl-6-methoxy-1,4-benzoquinone <=> 2-Octaprenyl-3-methyl-6-methoxy-1,4-benzoquinone. 2-Octaprenyl-6-methoxy-1,4-benzoquinone + S-Adenosyl-L-methionine <=> 2-Octaprenyl-3-methyl-6-methoxy-1,4-benzoquinone + S-Adenosyl-L-homocysteine (R04990). Catalysed by demethylmenaquinone methyltransferase / 2-methoxy-6-polyprenyl-1,4-benzoquinol methylase: ubiE.
2-Octaprenyl-3-methyl-5-hydroxy-6-methoxy-1,4-benzoquinone <=> Ubiquinone-8. 2-Octaprenyl-3-methyl-5-hydroxy-6-methoxy-1,4-benzoquinone + S-Adenosyl-L-methionine <=> Ubiquinone-8 + S-Adenosyl-L-homocysteine (R05614, EC 2.1.1.64). Catalysed by 2-polyprenyl-6-hydroxyphenyl methylase / 3-demethylubiquinone-9 3-methyltransferase: ubiG.
Diplopterol <=> Squalene. Squalene + H2O <=> Diplopterol (R07323, EC 4.2.1.129). Catalysed by squalene-hopene/tetraprenyl-beta-curcumene cyclase: shc (Q9L42_016190).
Ethanol <=> Acetaldehyde. Ethanol + 2 Ferricytochrome cL <=> Acetaldehyde + 2 Ferrocytochrome cL + 2 H+ (R09127, EC 1.1.2.7). Catalysed by methanol dehydrogenase (cytochrome c) subunit 1: Q9L42_008520; methanol dehydrogenase (cytochrome c) subunit 2: Q9L42_008535.
Dihydro-heme d1 <=> Heme d1. Dihydro-heme d1 + Acceptor <=> Heme d1 + Reduced acceptor (R12698). Catalysed by dihydro-heme d1 dehydrogenase: Q9L42_010590.
UDP-glucose <=> D-Glucose 1-phosphate. UTP + D-Glucose 1-phosphate <=> Diphosphate + UDP-glucose (R00289, EC 2.7.7.9). Catalysed by UTP--glucose-1-phosphate uridylyltransferase: galU (Q9L42_017015).
D-Fructose <=> D-Fructose 6-phosphate. ATP + D-Fructose <=> ADP + D-Fructose 6-phosphate (R00760, EC 2.7.1.4). Catalysed by fructokinase: Q9L42_008150.
UDP-glucose <=> Sucrose 6'-phosphate. UDP-glucose + D-Fructose 6-phosphate <=> UDP + Sucrose 6'-phosphate (R00766, EC 2.4.1.14). Catalysed by sucrose-phosphate synthase: Q9L42_008140.
Sucrose 6'-phosphate <=> Sucrose. Sucrose 6'-phosphate + H2O <=> Sucrose + Orthophosphate (R00805, EC 3.1.3.24). Catalysed by sucrose-6-phosphatase: Q9L42_008145.
Sucrose <=> D-Fructose. Sucrose + H2O <=> D-Fructose + D-Glucose (R00801, EC 3.2.1.26). Catalysed by beta-fructofuranosidase: Q9L42_013400.
Enzyme N6-(dihydrolipoyl)lysine + NAD+ <=> Enzyme N6-(lipoyl)lysine + NADH + H+ (R07618, EC 1.8.1.4). Catalysed by dihydrolipoyl dehydrogenase: Q9L42_001000, lpdA.

[Other genes on the map]
ppdK (Q9L42_016915): (GenBank) pyruvate, phosphate dikinase [K01006; EC 2.7.9.1]
plsX (Q9L42_017100): (GenBank) phosphate acyltransferase PlsX [K03621; EC 2.3.1.274]
Q9L42_017410: carbon-nitrogen hydrolase [K12251; EC 3.5.1.53]

[Modules complete in this genome]
Valine/isoleucine biosynthesis, pyruvate => valine / 2-oxobutanoate => isoleucine (M00019)
Cysteine biosynthesis, serine => cysteine (M00021)
Shikimate pathway, phosphoenolpyruvate + erythrose-4P => chorismate (M00022)
Tryptophan biosynthesis, chorismate => tryptophan (M00023)
Histidine biosynthesis, PRPP => histidine (M00026)
Pantothenate biosynthesis, valine/L-aspartate => pantothenate (M00119)
Threonine biosynthesis, aspartate => homoserine => threonine (M00018)
Heme biosynthesis, plants and bacteria, glutamate => heme (M00121)
Trehalose biosynthesis, D-glucose-1P => trehalose (M00565)
Leucine biosynthesis, 2-oxoisovalerate => 2-oxoisocaproate (M00432)
Siroheme biosynthesis, glutamyl-tRNA => siroheme (M00846)
dTDP-L-Rha biosynthesis, Glc-1P => dTDP-L-Rha (M00793)
